Cell Envelope Biosynthesis in Cardinium endosymbiont cEper1 of Encarsia pergandiella
Subsystem of EMBL GEMs Cardinium endosymbiont cEper1 of Encarsia pergandiella, a genome-scale metabolic model of Cardinium endosymbiont cEper1 of Encarsia pergandiella. It holds 97 reactions and 18 genes.
The model file names no subsystems; reactions are grouped by the subsystem or pathway that their identifiers have in BiGG, VMH, KEGG or MetaCyc, so a group may be only a fragment of its pathway.

1. 3-oxoacyl-[acyl-carrier-protein] reductase (n-C4:0) (3OAR40), EC 1.1.1.100
   Acetoacetyl-ACP + H+ + NADPH ⇌ (3R)-3-Hydroxyacyl-[acyl-carrier protein] + NADP+  (cytosol)
   Genes: WP_014934384.1

2. 3-hydroxyacyl-[acyl-carrier-protein] dehydratase (n-C4:0) (3HAD40), EC 4.2.1.58
   (3R)-3-Hydroxyacyl-[acyl-carrier protein] → But-2-enoyl-[acyl-carrier protein] + H2O  (cytosol)

3. Enoyl-[acyl-carrier-protein] reductase (NADH) (n-C4:0) (EAR40x), EC 2.3.1.-
   But-2-enoyl-[acyl-carrier protein] + H+ + NADH → Butyryl-ACP (n-C4:0ACP) + NAD+  (cytosol)

4. 3-oxoacyl-[acyl-carrier-protein] synthase (n-C6:0) (3OAS60), EC 2.3.1.86
   Butyryl-ACP (n-C4:0ACP) + H+ + Malonyl-[acyl-carrier protein] → 3-Oxohexanoyl-[acyl-carrier protein] + Acyl carrier protein + CO2  (cytosol)
   Genes: WP_014934570.1 or WP_014934579.1

5. 3-oxoacyl-[acyl-carrier-protein] reductase (n-C6:0) (3OAR60), EC 2.3.1.86
   3-Oxohexanoyl-[acyl-carrier protein] + H+ + NADPH ⇌ (R)-3-Hydroxyhexanoyl-[acyl-carrier protein] + NADP+  (cytosol)
   Genes: WP_014934384.1

6. 3-hydroxyacyl-[acyl-carrier-protein] dehydratase (n-C6:0) (3HAD60), EC 4.2.1.59
   (R)-3-Hydroxyhexanoyl-[acyl-carrier protein] → H2O + Trans-Hex-2-enoyl-[acyl-carrier protein]  (cytosol)

7. Enoyl-[acyl-carrier-protein] reductase (NADPH) (n-C6:0) (EAR60y), EC 2.3.1.86
   H+ + NADPH + Trans-Hex-2-enoyl-[acyl-carrier protein] → Hexanoyl-ACP (n-C6:0ACP) + NADP+  (cytosol)

8. 3-oxoacyl-[acyl-carrier-protein] synthase (n-C8:0) (3OAS80), EC 2.3.1.86
   H+ + Hexanoyl-ACP (n-C6:0ACP) + Malonyl-[acyl-carrier protein] → 3-Oxooctanoyl-[acyl-carrier protein] + Acyl carrier protein + CO2  (cytosol)
   Genes: WP_014934570.1 or WP_014934579.1

9. 3-oxoacyl-[acyl-carrier-protein] reductase (n-C8:0) (3OAR80), EC 2.3.1.86
   3-Oxooctanoyl-[acyl-carrier protein] + H+ + NADPH ⇌ (R)-3-Hydroxyoctanoyl-[acyl-carrier protein] + NADP+  (cytosol)
   Genes: WP_014934384.1

10. 3-hydroxyacyl-[acyl-carrier-protein] dehydratase (n-C8:0) (3HAD80), EC 4.2.1.59
   (R)-3-Hydroxyoctanoyl-[acyl-carrier protein] → H2O + Trans-Oct-2-enoyl-[acyl-carrier protein]  (cytosol)

11. Enoyl-[acyl-carrier-protein] reductase (NADPH) (n-C8:0) (EAR80y), EC 2.3.1.86
   H+ + NADPH + Trans-Oct-2-enoyl-[acyl-carrier protein] → NADP+ + Octanoyl-ACP (n-C8:0ACP)  (cytosol)

12. 3-oxoacyl-[acyl-carrier-protein] synthase (n-C10:0) (3OAS100), EC 2.3.1.86
   H+ + Malonyl-[acyl-carrier protein] + Octanoyl-ACP (n-C8:0ACP) → 3-Oxodecanoyl-[acyl-carrier protein] + Acyl carrier protein + CO2  (cytosol)
   Genes: WP_014934570.1 or WP_014934579.1

13. 3-oxoacyl-[acyl-carrier-protein] reductase (n-C10:0) (3OAR100), EC 2.3.1.86
   3-Oxodecanoyl-[acyl-carrier protein] + H+ + NADPH ⇌ (R)-3-Hydroxydecanoyl-[acyl-carrier protein] + NADP+  (cytosol)
   Genes: WP_014934384.1

14. 3-hydroxyacyl-[acyl-carrier-protein] dehydratase (n-C10:0) (3HAD100), EC 4.2.1.59
   (R)-3-Hydroxydecanoyl-[acyl-carrier protein] → H2O + Trans-Dec-2-enoyl-[acyl-carrier protein]  (cytosol)

15. Trans-2-decenoyl-ACP isomerase (T2DECAI)
   Trans-Dec-2-enoyl-[acyl-carrier protein] ⇌ Cis-dec-3-enoyl-[acyl-carrier protein] (n-C10:1)  (cytosol)

16. 3-oxoacyl-[acyl-carrier-protein] synthase (n-C12:1) (3OAS121), EC 2.3.1.41
   Cis-dec-3-enoyl-[acyl-carrier protein] (n-C10:1) + H+ + Malonyl-[acyl-carrier protein] → 3-oxo-cis-dodec-5-enoyl-[acyl-carrier protein] + Acyl carrier protein + CO2  (cytosol)
   Genes: WP_014934570.1 or WP_014934579.1

17. 3-oxoacyl-[acyl-carrier-protein] reductase (n-C12:1) (3OAR121), EC 1.1.1.100
   3-oxo-cis-dodec-5-enoyl-[acyl-carrier protein] + H+ + NADPH → (R)-3-hydroxy-cis-dodec-5-enoyl-[acyl-carrier protein] + NADP+  (cytosol)
   Genes: WP_014934384.1

18. 3-hydroxyacyl-[acyl-carrier-protein] dehydratase (n-C12:1) (3HAD121), EC 4.2.1.61
   (R)-3-hydroxy-cis-dodec-5-enoyl-[acyl-carrier protein] → H2O + Trans-3-cis-5-dodecenoyl-[acyl-carrier protein]  (cytosol)

19. Enoyl-[acyl-carrier-protein] reductase (NADPH) (n-C12:1) (EAR121y), EC 1.3.1.10
   H+ + NADPH + Trans-3-cis-5-dodecenoyl-[acyl-carrier protein] → Cis-dodec-5-enoyl-[acyl-carrier protein] (n-C12:1) + NADP+  (cytosol)

20. 3-oxoacyl-[acyl-carrier-protein] synthase (n-C14:1) (3OAS141), EC 2.3.1.41
   Cis-dodec-5-enoyl-[acyl-carrier protein] (n-C12:1) + H+ + Malonyl-[acyl-carrier protein] → 3-oxo-cis-myristol-7-eoyl-[acyl-carrier protein] + Acyl carrier protein + CO2  (cytosol)
   Genes: WP_014934570.1 or WP_014934579.1

21. 3-oxoacyl-[acyl-carrier-protein] reductase (n-C14:1) (3OAR141), EC 1.1.1.100
   3-oxo-cis-myristol-7-eoyl-[acyl-carrier protein] + H+ + NADPH → (R)-3-hydroxy-cis-myristol-7-eoyl-[acyl-carrier protein] + NADP+  (cytosol)
   Genes: WP_014934384.1

22. 3-hydroxyacyl-[acyl-carrier-protein] dehydratase (n-C14:1) (3HAD141), EC 4.2.1.61
   (R)-3-hydroxy-cis-myristol-7-eoyl-[acyl-carrier protein] → H2O + Trans-3-cis-7-myristoleoyl-[acyl-carrier protein]  (cytosol)

23. Enoyl-[acyl-carrier-protein] reductase (NADPH) (n-C14:1) (EAR141y), EC 1.3.1.10
   H+ + NADPH + Trans-3-cis-7-myristoleoyl-[acyl-carrier protein] → NADP+ + Cis-tetradec-7-enoyl-[acyl-carrier protein] (n-C14:1)  (cytosol)

24. 3-oxoacyl-[acyl-carrier-protein] synthase (n-C16:1) (3OAS161), EC 2.3.1.41
   H+ + Malonyl-[acyl-carrier protein] + Cis-tetradec-7-enoyl-[acyl-carrier protein] (n-C14:1) → 3-oxo-cis-palm-9-eoyl-[acyl-carrier protein] + Acyl carrier protein + CO2  (cytosol)
   Genes: WP_014934570.1 or WP_014934579.1

25. 3-oxoacyl-[acyl-carrier-protein] reductase (n-C16:1) (3OAR161), EC 1.1.1.100
   3-oxo-cis-palm-9-eoyl-[acyl-carrier protein] + H+ + NADPH → (R)-3-hydroxy-cis-palm-9-eoyl-[acyl-carrier protein] + NADP+  (cytosol)
   Genes: WP_014934384.1

26. 3-hydroxyacyl-[acyl-carrier-protein] dehydratase (n-C16:1) (3HAD161), EC 4.2.1.61
   (R)-3-hydroxy-cis-palm-9-eoyl-[acyl-carrier protein] → H2O + Trans-3-cis-9-palmitoleoyl-[acyl-carrier protein]  (cytosol)

27. Enoyl-[acyl-carrier-protein] reductase (NADPH) (n-C16:1) (EAR161y), EC 1.3.1.10
   H+ + NADPH + Trans-3-cis-9-palmitoleoyl-[acyl-carrier protein] → Cis-hexadec-9-enoyl-[acyl-carrier protein] (n-C16:1) + NADP+  (cytosol)

28. 3-oxoacyl-[acyl-carrier-protein] synthase (n-C18:1) (3OAS181), EC 2.3.1.179
   H+ + Cis-hexadec-9-enoyl-[acyl-carrier protein] (n-C16:1) + Malonyl-[acyl-carrier protein] → 3-oxo-cis-vacc-11-enoyl-[acyl-carrier protein] + Acyl carrier protein + CO2  (cytosol)
   Genes: WP_014934570.1 or WP_014934579.1

29. 3-oxoacyl-[acyl-carrier-protein] reductase (n-C18:1) (3OAR181), EC 1.1.1.100
   3-oxo-cis-vacc-11-enoyl-[acyl-carrier protein] + H+ + NADPH → (R)-3-hydroxy-cis-vacc-11-enoyl-[acyl-carrier protein] + NADP+  (cytosol)
   Genes: WP_014934384.1

30. 3-hydroxyacyl-[acyl-carrier-protein] dehydratase (n-C18:1) (3HAD181), EC 4.2.1.61
   (R)-3-hydroxy-cis-vacc-11-enoyl-[acyl-carrier protein] → H2O + Trans-3-cis-11-vacceoyl-[acyl-carrier protein]  (cytosol)

31. Enoyl-[acyl-carrier-protein] reductase (NADPH) (n-C18:1) (EAR181y), EC 1.3.1.10
   H+ + NADPH + Trans-3-cis-11-vacceoyl-[acyl-carrier protein] → NADP+ + Cis-octadec-11-enoyl-[acyl-carrier protein] (n-C18:1)  (cytosol)

32. Acyl-[acyl-carrier-protein] synthetase (n-C14:0) (AACPS1), EC 6.2.1.20
   Acyl carrier protein + ATP + Tetradecanoate (n-C14:0) → AMP + Myristoyl-ACP (n-C14:0ACP) + Diphosphate  (cytosol)

33. 3-oxoacyl-[acyl-carrier-protein] synthase (n-C16:0) (3OAS160), EC 2.3.1.86
   H+ + Malonyl-[acyl-carrier protein] + Myristoyl-ACP (n-C14:0ACP) → 3-Oxohexadecanoyl-[acyl-carrier protein] + Acyl carrier protein + CO2  (cytosol)
   Genes: WP_014934570.1 or WP_014934579.1

34. 3-oxoacyl-[acyl-carrier-protein] reductase (n-C16:0) (3OAR160), EC 2.3.1.86
   3-Oxohexadecanoyl-[acyl-carrier protein] + H+ + NADPH ⇌ R-3-hydroxypalmitoyl-[acyl-carrier protein] + NADP+  (cytosol)
   Genes: WP_014934384.1

35. 3-hydroxyacyl-[acyl-carrier-protein] dehydratase (n-C16:0) (3HAD160), EC 4.2.1.59
   R-3-hydroxypalmitoyl-[acyl-carrier protein] → H2O + Trans-Hexadec-2-enoyl-[acyl-carrier protein]  (cytosol)

36. Enoyl-[acyl-carrier-protein] reductase (NADH) (n-C16:0) (EAR160x), EC 1.3.1.9
   H+ + NADH + Trans-Hexadec-2-enoyl-[acyl-carrier protein] → NAD+ + Palmitoyl-ACP (n-C16:0ACP)  (cytosol)

37. 3-oxoacyl-[acyl-carrier-protein] synthase (n-C18:0) (3OAS180), EC 2.3.1.41
   H+ + Malonyl-[acyl-carrier protein] + Palmitoyl-ACP (n-C16:0ACP) → 3-Oxooctadecanoyl-[acyl-carrier protein] + Acyl carrier protein + CO2  (cytosol)
   Genes: WP_014934570.1 or WP_014934579.1

38. 3-oxoacyl-[acyl-carrier-protein] reductase (n-C18:0) (3OAR180), EC 1.1.1.100
   3-Oxooctadecanoyl-[acyl-carrier protein] + H+ + NADPH ⇌ (R)-3-Hydroxyoctadecanoyl-[acyl-carrier protein] + NADP+  (cytosol)
   Genes: WP_014934384.1

39. 3-hydroxyacyl-[acyl-carrier-protein] dehydratase (n-C18:0) (3HAD180), EC 4.2.1.61
   (R)-3-Hydroxyoctadecanoyl-[acyl-carrier protein] → H2O + Trans-octadec-2-enoyl-[acyl-carrier protein]  (cytosol)

40. Enoyl-[acyl-carrier-protein] reductase (NADPH) (n-C18:0) (EAR180y), EC 1.3.1.10
   H+ + NADPH + Trans-octadec-2-enoyl-[acyl-carrier protein] → NADP+ + Octadecanoyl-ACP (n-C18:0ACP)  (cytosol)

41. Acyl-[acyl-carrier-protein] synthetase  (n-C14:1) (AACPS2), EC 6.2.1.20
   Acyl carrier protein + ATP + Tetradecenoate (n-C14:1) → AMP + Diphosphate + Cis-tetradec-7-enoyl-[acyl-carrier protein] (n-C14:1)  (cytosol)

42. Acyl-[acyl-carrier-protein] synthetase  (n-C16:1) (AACPS4)
   Acyl carrier protein + ATP + Hexadecenoate (n-C16:1) → AMP + Cis-hexadec-9-enoyl-[acyl-carrier protein] (n-C16:1) + Diphosphate  (cytosol)

43. Acyl-[acyl-carrier-protein] synthetase  (n-C18:1) (AACPS5)
   Acyl carrier protein + ATP + Octadecenoate (n-C18:1) → AMP + Cis-octadec-11-enoyl-[acyl-carrier protein] (n-C18:1) + Diphosphate  (cytosol)

44. Acyl-[acyl-carrier-protein] synthetase  (n-C18:0) (AACPS6), EC 6.2.1.20
   Acyl carrier protein + ATP + Octadecanoate (n-C18:0) → AMP + Octadecanoyl-ACP (n-C18:0ACP) + Diphosphate  (cytosol)

45. Acyl-[acyl-carrier-protein] synthetase  (n-C12:0) (AACPS7), EC 6.2.1.
   Acyl carrier protein + ATP + Dodecanoate (n-C12:0) → AMP + Dodecanoyl-ACP (n-C12:0ACP) + Diphosphate  (cytosol)

46. 3-oxoacyl-[acyl-carrier-protein] synthase (n-C14:0) (3OAS140), EC 2.3.1.86
   Dodecanoyl-ACP (n-C12:0ACP) + H+ + Malonyl-[acyl-carrier protein] → 3-Oxotetradecanoyl-[acyl-carrier protein] + Acyl carrier protein + CO2  (cytosol)
   Genes: WP_014934570.1 or WP_014934579.1

47. 3-oxoacyl-[acyl-carrier-protein] reductase (n-C14:0) (3OAR140), EC 2.3.1.86
   3-Oxotetradecanoyl-[acyl-carrier protein] + H+ + NADPH ⇌ (R)-3-Hydroxytetradecanoyl-[acyl-carrier protein] + NADP+  (cytosol)
   Genes: WP_014934384.1

48. Acyl-[acyl-carrier-protein] synthetase  (n-C8:0) (AACPS9), EC 6.2.1.
   Acyl carrier protein + ATP + Octanoate (n-C8:0) → AMP + Octanoyl-ACP (n-C8:0ACP) + Diphosphate  (cytosol)

49. 3-oxoacyl-[acyl-carrier-protein] synthase (n-C12:0) (3OAS120), EC 2.3.1.86
   Decanoyl-ACP (n-C10:0ACP) + H+ + Malonyl-[acyl-carrier protein] → 3-Oxododecanoyl-[acyl-carrier protein] + Acyl carrier protein + CO2  (cytosol)
   Genes: WP_014934570.1 or WP_014934579.1

50. 3-oxoacyl-[acyl-carrier-protein] reductase (n-C12:0) (3OAR120), EC 2.3.1.86
   3-Oxododecanoyl-[acyl-carrier protein] + H+ + NADPH ⇌ (R)-3-Hydroxydodecanoyl-[acyl-carrier protein] + NADP+  (cytosol)
   Genes: WP_014934384.1

51. 3-hydroxyacyl-[acyl-carrier-protein] dehydratase (n-C12:0) (3HAD120), EC 4.2.1.59
   (R)-3-Hydroxydodecanoyl-[acyl-carrier protein] → H2O + Trans-Dodec-2-enoyl-[acyl-carrier protein]  (cytosol)

52. Enoyl-[acyl-carrier-protein] reductase (NADPH) (n-C12:0) (EAR120y), EC 2.3.1.86
   H+ + NADPH + Trans-Dodec-2-enoyl-[acyl-carrier protein] → Dodecanoyl-ACP (n-C12:0ACP) + NADP+  (cytosol)

53. D-alanine-D-alanine ligase (reversible) (ALAALAr), EC 6.3.2.4
   2 D-Alanine + ATP ⇌ ADP + D-Alanyl-D-alanine + H+ + Phosphate  (cytosol)
   Genes: WP_014934559.1 or WP_014934888.1

54. UDP-N-acetylmuramoyl-L-alanyl-D-glutamyl-meso-2,6-diaminopimeloyl-D-alanyl-D-alanine synthetase (UGMDDS), EC 6.3.2.10
   D-Alanyl-D-alanine + ATP + UDP-N-acetylmuramoyl-L-alanyl-D-gamma-glutamyl-meso-2,6-diaminopimelate → ADP + H+ + Phosphate + UDP-N-acetylmuramoyl-L-alanyl-D-glutamyl-meso-2,6-diaminopimeloyl-D-alanyl-D-alanine  (cytosol)
   Genes: WP_014934928.1

55. Phospho-N-acetylmuramoyl-pentapeptide-transferase (meso-2,6-diaminopimelate) (PAPPT3), EC 2.7.8.13
   Undecaprenyl phosphate + UDP-N-acetylmuramoyl-L-alanyl-D-glutamyl-meso-2,6-diaminopimeloyl-D-alanyl-D-alanine → Undecaprenyl-diphospho-N-acetylmuramoyl-L-alanyl-D-glutamyl-meso-2,6-diaminopimeloyl-D-alanyl-D-alanine + UMP  (cytosol)
   Genes: WP_041546068.1

56. UDP-N-acetylglucosamine-N-acetylmuramyl-(pentapeptide)pyrophosphoryl-undecaprenol N-acetylglucosamine transferase (UAGPT3), EC 2.4.1.227
   UDP-N-acetyl-D-glucosamine + Undecaprenyl-diphospho-N-acetylmuramoyl-L-alanyl-D-glutamyl-meso-2,6-diaminopimeloyl-D-alanyl-D-alanine → H+ + Undecaprenyl-diphospho-N-acetylmuramoyl-(N-acetylglucosamine)-L-ala-D-glu-meso-2,6-diaminopimeloyl-D-ala-D-ala + UDP  (cytosol)
   Genes: WP_014934321.1

57. Fatty-acid-CoA ligase (decanoate transport via vectoral Co-A coupling) (FACOAL100t2pp)
   ATP [cytosol] + CoA [cytosol] + Decanoate (n-C10:0) [periplasm] + H+ [periplasm] → AMP [cytosol] + Decanoyl-CoA (n-C10:0CoA) [cytosol] + H+ [cytosol] + Diphosphate [cytosol]
   Genes: WP_014934513.1

58. Fatty-acid-CoA ligase (dodecanoate transport via vectoral Co-A coupling) (FACOAL120t2pp)
   ATP [cytosol] + CoA [cytosol] + Dodecanoate (n-C12:0) [periplasm] + H+ [periplasm] → AMP [cytosol] + Dodecanoyl-CoA (n-C12:0CoA) [cytosol] + H+ [cytosol] + Diphosphate [cytosol]
   Genes: WP_014934513.1

59. Fatty-acid-CoA thioesterase (dodecanoate) (FACOAE120), EC 3.1.2.2
   Dodecanoyl-CoA (n-C12:0CoA) + H2O → CoA + Dodecanoate (n-C12:0) + H+  (cytosol)

60. Fatty-acid-CoA ligase (tetradecanoate transport via vectoral Co-A coupling) (FACOAL140t2pp)
   ATP [cytosol] + CoA [cytosol] + H+ [periplasm] + Tetradecanoate (n-C14:0) [periplasm] → AMP [cytosol] + H+ [cytosol] + Diphosphate [cytosol] + Tetradecanoyl-CoA (n-C14:0CoA) [cytosol]
   Genes: WP_014934513.1

61. Fatty-acid-CoA thioesterase (tetradecanoate) (FACOAE140), EC 3.1.2.2
   H2O + Tetradecanoyl-CoA (n-C14:0CoA) → CoA + H+ + Tetradecanoate (n-C14:0)  (cytosol)

62. Fatty-acid-CoA ligase (tetradecenoate transport via vectoral Co-A coupling) (FACOAL141t2pp)
   ATP [cytosol] + CoA [cytosol] + H+ [periplasm] + Tetradecenoate (n-C14:1) [periplasm] → AMP [cytosol] + H+ [cytosol] + Diphosphate [cytosol] + Tetradecenoyl-CoA (n-C14:1CoA) [cytosol]
   Genes: WP_014934513.1

63. Fatty-acid-CoA thioesterase (tetradecenoate) (FACOAE141)
   H2O + Tetradecenoyl-CoA (n-C14:1CoA) → CoA + H+ + Tetradecenoate (n-C14:1)  (cytosol)

64. Fatty-acid-CoA ligase (hexadecanoate transport via vectoral Co-A coupling) (FACOAL160t2pp)
   ATP [cytosol] + CoA [cytosol] + H+ [periplasm] + Hexadecanoate (n-C16:0) [periplasm] → AMP [cytosol] + H+ [cytosol] + Palmitoyl-CoA (n-C16:0CoA) [cytosol] + Diphosphate [cytosol]
   Genes: WP_014934513.1

65. Fatty-acid-CoA ligase (hexadecenoate transport via vectoral Co-A coupling) (FACOAL161t2pp)
   ATP [cytosol] + CoA [cytosol] + H+ [periplasm] + Hexadecenoate (n-C16:1) [periplasm] → AMP [cytosol] + H+ [cytosol] + Hexadecenoyl-CoA (n-C16:1CoA) [cytosol] + Diphosphate [cytosol]
   Genes: WP_014934513.1

66. Fatty-acid-CoA thioesterase (hexadecenoate) (FACOAE161)
   H2O + Hexadecenoyl-CoA (n-C16:1CoA) → CoA + H+ + Hexadecenoate (n-C16:1)  (cytosol)

67. Fatty-acid-CoA ligase (octadecanoate transport via vectoral Co-A coupling) (FACOAL180t2pp)
   ATP [cytosol] + CoA [cytosol] + H+ [periplasm] + Octadecanoate (n-C18:0) [periplasm] → AMP [cytosol] + H+ [cytosol] + Diphosphate [cytosol] + Stearoyl-CoA (n-C18:0CoA) [cytosol]
   Genes: WP_014934513.1

68. Fatty-acid-CoA thioesterase (octadecanoate) (FACOAE180), EC 3.1.2.2
   H2O + Stearoyl-CoA (n-C18:0CoA) → CoA + H+ + Octadecanoate (n-C18:0)  (cytosol)

69. Fatty-acid-CoA ligase (octadecenoate transport via vectoral Co-A coupling) (FACOAL181t2pp)
   ATP [cytosol] + CoA [cytosol] + H+ [periplasm] + Octadecenoate (n-C18:1) [periplasm] → AMP [cytosol] + H+ [cytosol] + Octadecenoyl-CoA (n-C18:1CoA) [cytosol] + Diphosphate [cytosol]
   Genes: WP_014934513.1

70. Fatty-acid-CoA ligase (hexanoate transport via vectoral Co-A coupling) (FACOAL60t2pp)
   ATP [cytosol] + CoA [cytosol] + H+ [periplasm] + Hexanoate (n-C6:0) [periplasm] → AMP [cytosol] + H+ [cytosol] + Hexanoyl-CoA (n-C6:0CoA) [cytosol] + Diphosphate [cytosol]
   Genes: WP_014934513.1

71. Fatty-acid-CoA thioesterase (hexanoate) (FACOAE60)
   H2O + Hexanoyl-CoA (n-C6:0CoA) → CoA + H+ + Hexanoate (n-C6:0)  (cytosol)

72. Fatty-acid-CoA ligase (octanoate transport via vectoral Co-A coupling) (FACOAL80t2pp)
   ATP [cytosol] + CoA [cytosol] + H+ [periplasm] + Octanoate (n-C8:0) [periplasm] → AMP [cytosol] + H+ [cytosol] + Octanoyl-CoA (n-C8:0CoA) [cytosol] + Diphosphate [cytosol]
   Genes: WP_014934513.1

73. Fatty-acid-CoA thioesterase (octanoate) (FACOAE80)
   H2O + Octanoyl-CoA (n-C8:0CoA) → CoA + H+ + Octanoate (n-C8:0)  (cytosol)

74. Alpha-D-glucose cytidylyltransferase (G1PCTYT), EC 2.7.7.33
   CTP + D-Glucose 1-phosphate + H+ ⇌ Diphosphate + CDP-glucose  (cytosol)

75. CDP glucose 4 6 dehydratase (CDPGLC46DH), EC 4.2.1.45
   CDP-glucose → H2O + CDP-4-dehydro-6-deoxy-D-glucose  (cytosol)

76. CDP 4 dehydro 6 deoxyglucose reductase (CDP4D6DGLCRx)
   H+ + NADH + CDP-4-dehydro-6-deoxy-D-glucose → H2O + NAD+ + CDP-4-dehydro-3-6-dideoxy-D-glucose  (cytosol)

77. CDP abequose synthase (CDPABEQS)
   H+ + NADH + CDP-4-dehydro-3-6-dideoxy-D-glucose → NAD+ + CDP-abequose  (cytosol)

78. Abequosyl transferase (UDCPAT)
   CDP-abequose + Undecaprenyl diphosphate galactose-rhamnose-mannose → CDP + H+ + Undecaprenyl diphosphate galactose-rhamnose-mannose-abequose  (cytosol)

79. O-antigen Acetyl-Transferase (OACT)
   Acetyl-CoA + Undecaprenyl diphosphate galactose-rhamnose-mannose-abequose → CoA + Undecaprenyl diphosphate galactose-rhamnose-mannose-abequose-acetyl  (cytosol)

80. Glucose-1-phosphate thymidylyltransferase (G1PTT), EC 2.7.7.24
   DTTP + D-Glucose 1-phosphate + H+ → DTDPglucose + Diphosphate  (cytosol)

81. DTDPglucose 4,6-dehydratase (TDPGDH), EC 4.2.1.46
   DTDPglucose → DTDP-4-dehydro-6-deoxy-D-glucose + H2O  (cytosol)
   Genes: WP_014934918.1

82. DTDP-4-dehydrorhamnose 3,5-epimerase (TDPDRE), EC 5.1.3.13
   DTDP-4-dehydro-6-deoxy-D-glucose → DTDP-4-dehydro-6-deoxy-L-mannose  (cytosol)
   Genes: WP_014934263.1

83. DTDP-4-dehydrorhamnose reductase (TDPDRR), EC 1.1.1.133
   DTDP-4-dehydro-6-deoxy-L-mannose + H+ + NADPH → DTDP-L-rhamnose + NADP+  (cytosol)
   Genes: WP_014934854.1

84. Rhamnosyl transferase (UDCPRT)
   DTDP-L-rhamnose + Undecaprenyl diphosphate galactose → DTDP + H+ + Undecaprenyl diphosphate galactose-rhamnose  (cytosol)

85. Mannosyl transferase (UDCPMT)
   GDP-D-mannose + Undecaprenyl diphosphate galactose-rhamnose → GDP + H+ + Undecaprenyl diphosphate galactose-rhamnose-mannose  (cytosol)

86. UTP-glucose-1-phosphate uridylyltransferase (irreversible) (GALUi), EC 2.7.7.9
   D-Glucose 1-phosphate + H+ + UTP → Diphosphate + UDPglucose  (cytosol)

87. Glutamate racemase (GLUR), EC 5.1.1.3
   D-Glutamate ⇌ L-Glutamate  (cytosol)
   Genes: WP_014934619.1

88. Mannose-1-phosphate guanylyltransferase (GDP) (MAN1PT2), EC 2.7.7.22
   GDP + H+ + D-Mannose 1-phosphate → GDP-D-mannose + Phosphate  (cytosol)

89. UDP-N-acetylglucosamine diphosphorylase (UAGDP), EC 2.7.7.23
   N-Acetyl-D-glucosamine 1-phosphate + H+ + UTP → Diphosphate + UDP-N-acetyl-D-glucosamine  (cytosol)

90. UDP-N-acetylglucosamine 1-carboxyvinyltransferase (UAGCVT), EC 2.5.1.7
   Phosphoenolpyruvate + UDP-N-acetyl-D-glucosamine → Phosphate + UDP-N-acetyl-3-O-(1-carboxyvinyl)-D-glucosamine  (cytosol)
   Genes: WP_014934178.1

91. UDP-N-acetylenolpyruvoylglucosamine reductase (UAPGR), EC 1.3.1.98
   H+ + NADPH + UDP-N-acetyl-3-O-(1-carboxyvinyl)-D-glucosamine → NADP+ + UDP-N-acetylmuramate  (cytosol)
   Genes: WP_014934648.1

92. UDP-N-acetylmuramoyl-L-alanine synthetase (UAMAS), EC 6.3.2.8
   L-Alanine + ATP + UDP-N-acetylmuramate → ADP + H+ + Phosphate + UDP-N-acetylmuramoyl-L-alanine  (cytosol)
   Genes: WP_014934786.1

93. UDP-N-acetylmuramoyl-L-alanyl-D-glutamate synthetase (UAMAGS), EC 6.3.2.9
   ATP + D-Glutamate + UDP-N-acetylmuramoyl-L-alanine → ADP + H+ + Phosphate + UDP-N-acetylmuramoyl-L-alanyl-D-glutamate  (cytosol)
   Genes: WP_014934880.1

94. UDP-N-acetylmuramoyl-L-alanyl-D-glutamyl-meso-2,6-diaminopimelate synthetase (UAAGDS), EC 6.3.2.13
   Meso-2,6-Diaminoheptanedioate + ATP + UDP-N-acetylmuramoyl-L-alanyl-D-glutamate → ADP + H+ + Phosphate + UDP-N-acetylmuramoyl-L-alanyl-D-gamma-glutamyl-meso-2,6-diaminopimelate  (cytosol)
   Genes: WP_014934502.1

95. Undecaprenyl-diphosphatase (UDCPDP)
   H2O + Undecaprenyl diphosphate → H+ + Phosphate + Undecaprenyl phosphate  (cytosol)

96. Undecaprenol-phosphate galactosephosphotransferase (UDCPGT)
   2 H+ + Undecaprenyl phosphate + UDPgalactose → UMP + Undecaprenyl diphosphate galactose  (cytosol)

97. Undecaprenyl phosphate transport (external to cytoplasm) (UDCPPtexi)
   Undecaprenyl phosphate [extracellular space] → Undecaprenyl phosphate [cytosol]